blankName (saracardoso/Metabolic_Models): Glycosphingolipid biosynthesis-globo series
Organism: Homo sapiens
10 reactions and 13 genes.

- globotriaosylceramide + UDP-N-acetyl-D-galactosamine -> globoside + H+ + UDP in the lysosome. MAR00806 (EC 2.4.1.79), encoded by B3GALNT1. Closed in the default model.
- LacCer pool + UDP-galactose -> globotriaosylceramide + H+ + UDP in the cytosol. MAR00801 (EC 2.4.1.228), encoded by A4GALT. Closed in the default model.
- globotriaosylceramide + H2O -> galactose + LacCer pool in the cytosol. MAR00803 (EC 3.2.1.22), encoded by GLA. Closed in the default model.
- globotriaosylceramide + UDP-N-acetyl-D-galactosamine -> globoside + H+ + UDP in the cytosol. MAR00805 (EC 2.4.1.79), encoded by B3GALNT1. Closed in the default model.
- globoside + H2O -> globotriaosylceramide + N-acetylgalactosamine in the cytosol. MAR00807 (EC 3.2.1.52), encoded by HEXB or HEXD or HEXA.
- globoside + UDP-galactose -> galactosylgloboside + H+ + UDP in the cytosol. MAR00809 (EC 2.4.1.-), encoded by B3GALT5.
- CMP-N-acetylneuraminate + galactosylgloboside -> CMP + monosialylgalactosylgloboside in the cytosol. MAR00812 (EC 2.4.99.4), encoded by ST3GAL1 or ST3GAL4 or ST3GAL2.
- monosialylgalactosylgloboside + UDP-N-acetyl-D-galactosamine -> H+ + UDP + V3(NeuAc)2-Gb5Cer in the cytosol. MAR00814 (EC 2.4.99.8), encoded by ST8SIA1.
- globoside + UDP-N-acetyl-D-galactosamine -> H+ + IV3GalNAca-Gb4Cer + UDP in the cytosol. MAR00810 (EC 2.4.1.88), encoded by GBGT1. Closed in the default model.
- H2O + IV3GalNAca-Gb4Cer -> globoside + N-acetylgalactosamine in the cytosol. MAR00811 (EC 3.2.1.49), encoded by NAGA. Closed in the default model.